Drug metabolism in Escherichia coli KTE198
Subsystem of AGORA2 Escherichia coli KTE198, a genome-scale metabolic model of Escherichia coli KTE198, version 2.01. It holds 184 reactions and 3 genes.

reaction | equation | compartment | EC | gene rule | PMID
1-hydroxy S-ibuprofen beta-glucuronidase | 1-hydroxy S-ibuprofen-glucuronide + H2O -> 1-hydroxy S-ibuprofen + D-glucuronate + H+ | cytosol | - | 1181744.3.2317_56.peg | -
1-OH-midazolam-glucuronide beta-glucuronidase | 1-OH-midazolam-glucuronide + H2O -> 1-OH-midazolam + D-glucuronate | cytosol | - | 1181744.3.2317_56.peg | -
2-hydroxy-atorvastatin-acyl-glucuronide beta-glucuronidase | 2-hydroxy-atorvastatin-acyl-glucuronide + H2O -> 2-hydroxy-atorvastatin-acid / ortho-hydroxy-atorvastatin acid + D-glucuronate + H+ | cytosol | - | 1181744.3.2317_56.peg | -
2-hydroxy-atorvastatin-lactone-glucuronide beta-glucuronidase | 2-hydroxy-atorvastatin-lactone-glucuronide + H2O -> 2-hydroxy-atorvastatin-lactone / ortho-hydroxy-atorvastatin lactone + D-glucuronate | cytosol | - | 1181744.3.2317_56.peg | -
2-hydroxy-S-ibuprofen beta-glucuronidase | 2-hydroxy S-ibuprofen-glucuronide + H2O -> 2-hydroxy-S-ibuprofen + D-glucuronate + H+ | cytosol | - | 1181744.3.2317_56.peg | -
2-Hydroxy Carbamazepine Glucuronide beta-glucuronidase | 2-Hydroxy Carbamazepine Glucuronide + H2O -> 2-Hydroxycarbamazepine + D-glucuronate | cytosol | - | 1181744.3.2317_56.peg | -
2-Hydroxymetronidazole Glucuronide beta-glucuronidase | 2-Hydroxymetronidazole Glucuronide + H2O -> 2-Hydroxymetronidazole + D-glucuronate | cytosol | - | 1181744.3.2317_56.peg | -
3-hydroxy S-ibuprofen beta-glucuronidase | 3-hydroxy S-ibuprofen-glucuronide + H2O -> 3-hydroxy S-ibuprofen + D-glucuronate + H+ | cytosol | - | 1181744.3.2317_56.peg | -
3-Hydroxy Carbamazepine Glucuronide beta-glucuronidase | 3-Hydroxy Carbamazepine Glucuronide + H2O -> 3-Hydroxycarbamazepine + D-glucuronate | cytosol | - | 1181744.3.2317_56.peg | -
3-Hydroxydesloratadine Glucuronide beta-glucuronidase | 3-Hydroxydesloratadine Glucuronide + H2O -> 3-Hydroxydesloratadine + D-glucuronate | cytosol | - | 1181744.3.2317_56.peg | -
3-Hydroxy N-Desethylamiodarone Glucuronide (3-Hydroxy_MDEA_Glc) (M15) beta-glucuronidase | 3-Hydroxy N-Desethylamiodarone Glucuronide (3-Hydroxy_MDEA_Glc) (M15) + H2O -> 3-Hydroxy N-Desethylamiodarone (3-Hydroxy_MDEA) (M8) + D-glucuronate | cytosol | - | 1181744.3.2317_56.peg | -
3-Hydroxymorphinan O-Glucuronide beta-glucuronidase | 3-Hydroxymorphinan O-Glucuronide + H2O -> 3-Hydroxymorphinan + D-glucuronate | cytosol | - | 1181744.3.2317_56.peg | -
4-Dehydroxytempol 1-O-Glucuronide beta-glucuronidase | 4-Dehydroxytempol 1-O-Glucuronide + H2O -> 4-Dehydroxytempol + D-glucuronate + H+ | cytosol | - | 1181744.3.2317_56.peg | -
4-OH-midazolam-glucuronide beta-glucuronidase | 4-OH-midazolam-glucuronide + H2O -> 4-OH-midazolam + D-glucuronate | cytosol | - | 1181744.3.2317_56.peg | -
4-Hydroxydiclofenac Glucuronide beta-glucuronidase | 4-Hydroxydiclofenac Glucuronide + H2O -> 4-Hydroxydiclofenac + D-glucuronate + H+ | cytosol | - | 1181744.3.2317_56.peg | -
4-Hydroxybenzyl Ketoprofen Glucuronide beta-glucuronidase | 4-Hydroxybenzyl Ketoprofen Glucuronide + H2O -> 4-Hydroxybenzyl Ketoprofen + D-glucuronate + H+ | cytosol | - | 1181744.3.2317_56.peg | -
4-Hydroxy Levamisole Glucuronide beta-glucuronidase | 4-Hydroxy Levamisole Glucuronide + H2O -> 4-Hydroxy Levamisole (M1) + D-glucuronate | cytosol | - | 1181744.3.2317_56.peg | -
4-Hydroxymethamphetamine Glucuronide beta-glucuronidase | 4-Hydroxymethamphetamine Glucuronide + H2O -> 4-Hydroxymethamphetamine + D-glucuronate + H+ | cytosol | - | 1181744.3.2317_56.peg | -
4-Hydroxypropranolol Glucuronide beta-glucuronidase | 4-Hydroxypropranolol Glucuronide + H2O -> 4-Hydroxypropanolol + D-glucuronate | cytosol | - | 1181744.3.2317_56.peg | -
4-Hydroxy Triazolam Glucuronide beta-glucuronidase | 4-Hydroxy Triazolam Glucuronide + H2O -> 4-Hydroxytriazolam + D-glucuronate | cytosol | - | 1181744.3.2317_56.peg | -
4-Hydroxyvoriconazole Glucuronide beta-glucuronidase | 4-Hydroxyvoriconazole Glucuronide + H2O -> 4-Hydroxyvoriconazole + D-glucuronate + H+ | cytosol | - | 1181744.3.2317_56.peg | -
5-hydroxy-fluvastatin-glucuronide beta-glucuronidase | 5-hydroxy-fluvastatin-glucuronide + H2O -> 5-hydroxy-fluvastatin + D-glucuronate | cytosol | - | 1181744.3.2317_56.peg | -
5-Hydroxy-Sulfapyridine-O-Glucuronide beta-glucuronidase | 5-Hydroxy-Sulfapyridine-O-Glucuronide + H2O -> 5-Hydroxy-Sulfapyridine + D-glucuronate + H+ | cytosol | - | 1181744.3.2317_56.peg | -
6-beta-OH-gliclazide-glucuronide beta-glucuronidase | 6-beta-OH-gliclazide-glucuronide + H2O -> 6-beta-OH-gliclazide + D-glucuronate | cytosol | - | 1181744.3.2317_56.peg | -
6-hydroxy-fluvastatin-glucuronide beta-glucuronidase | 6-hydroxy-fluvastatin-glucuronide + H2O -> 6-hydroxy-fluvastatin + D-glucuronate | cytosol | - | 1181744.3.2317_56.peg | -
7-beta-OH-gliclazide beta-glucuronidase | 7-beta-OH-gliclazide-glucuronide + H2O -> 7-beta-OH-gliclazide + D-glucuronate | cytosol | - | 1181744.3.2317_56.peg | -
7-hydroxy-Efavirenz Glucuronide beta-glucuronidase | 7-hydroxy-Efavirenz Glucuronide + H2O -> 7-hydroxy-Efavirenz + D-glucuronate + H+ | cytosol | - | 1181744.3.2317_56.peg | -
8 14-Dihydroxyefavirenz Glucuronide beta-glucuronidase | 8,14-Dihydroxyefavirenz Glucuronide + H2O -> 8,14-Dihydroxyefavirenz + D-glucuronate + H+ | cytosol | - | 1181744.3.2317_56.peg | -
8-hydroxy-Efavirenz Glucuronide beta-glucuronidase | 8-hydroxy-Efavirenz Glucuronide + H2O -> 8-hydroxy-Efavirenz + D-glucuronate + H+ | cytosol | - | 1181744.3.2317_56.peg | -
5-aminosalicylic acid acetylation | 5-Aminosalicylic Acid (Mesalamine) + Acetyl-CoA -> N-Acetyl-5-Aminosalicylic Acid + CoA | cytosol | - | 1181744.3.2191_48.peg | -
Acetaminophen glucuronide beta-glucuronidase | Acetaminophen glucuronide + H2O -> acetaminophen/ paracetamol + D-glucuronate | cytosol | - | 1181744.3.2317_56.peg | -
Acetaminophen Glucuronide beta-glucuronidase | Acetaminophen Glucuronide + H2O -> acetaminophen/ paracetamol + D-glucuronate | cytosol | - | 1181744.3.2317_56.peg | -
Acetyl 4-Aminobenzoylglycine Glucuronide beta-glucuronidase | Acetyl 4-Aminobenzoylglycine Glucuronide + H2O -> Acetyl 4-Aminobenzoylglycine + D-glucuronate | cytosol | - | 1181744.3.2317_56.peg | -
Glycerone Phosphate Phosphohydrolase (Fostamatinib), periplasmatic | O2 [periplasm] + R788 (Fostamatinib) [periplasm] -> CO2 [periplasm] + H+ [cytosol] + phosphate [cytosol] + R406 [periplasm] | several | - | - | -
4-Hydroxyalprazolam Glucuronide beta-glucuronidase | 4-Hydroxyalprazolam Glucuronide + H2O -> 4-Hydroxyalprazolam + D-glucuronate | cytosol | - | 1181744.3.2317_56.peg | -
Alpha-Hydroxyalprazolam Glucuronide beta-glucuronidase | Alpha-Hydroxyalprazolam Glucuronide + H2O -> Alpha-Hydroxyalprazolam + D-glucuronate | cytosol | - | 1181744.3.2317_56.peg | -
Desmethylalfentanil Glucuronide (AM14 Glucuronide) beta-glucuronidase | Desmethylalfentanil Glucuronide (AM14 Glucuronide) + H2O -> Desmethylalfentanil (AM14) + D-glucuronate + H+ | cytosol | - | 1181744.3.2317_56.peg | -
AM1c-glucuronide (cyclosporine) beta-glucuronidase | AM1c-glucuronide (cyclosporine) + H2O -> AM1c (cyclosporine) + D-glucuronate | cytosol | - | 1181744.3.2317_56.peg | -
N-(4-Hydroxyphenyl)Propanamide Glucuronide (AM5 Glucuronide) beta-glucuronidase | N-(4-Hydroxyphenyl)Propanamide Glucuronide (AM5 Glucuronide) + H2O -> N-(4-Hydroxyphenyl)Propanamide (AM5) + D-glucuronate + H+ | cytosol | - | 1181744.3.2317_56.peg | -
Desmethylnoralfentanil Glucuronide (AM6 Glucuronide) beta-glucuronidase | Desmethylnoralfentanil Glucuronide (AM6 Glucuronide) + H2O -> Desmethylnoralfentanil (AM6) + D-glucuronate + H+ | cytosol | - | 1181744.3.2317_56.peg | -
Carboxylamiodarone Glucuronide (M19) beta-glucuronidase | Carboxylamiodarone Glucuronide (M19) + H2O -> Carboxylamiodarone (M12) + D-glucuronate + H+ | cytosol | - | 1181744.3.2317_56.peg | -
Amiodarone Glucuronide (M16) beta-glucuronidase | Amiodarone Glucuronide (M16) + H2O -> Amiodarone + D-glucuronate + H+ | cytosol | - | 1181744.3.2317_56.peg | -
Amantadine M6 Glucuronide beta-glucuronidase | Amantadine M6 Glucuronide + H2O -> Oxidation Product Of M3 M6 + D-glucuronate | cytosol | - | 1181744.3.2317_56.peg | -
4-Aminobenzoylglycine Glucuronide beta-glucuronidase | 4-Aminobenzoylglycine Glucuronide + H2O -> 4-Aminobenzoylglycine + D-glucuronate | cytosol | - | 1181744.3.2317_56.peg | -
atorvastatin-acyl-glucuronide / G2 beta-glucuronidase | atorvastatin-acyl-glucuronide / G2 -> atorvastatin-lactone + D-glucuronate | cytosol | - | 1181744.3.2317_56.peg | -
atorvastatin-ether-glucuronide -G1 beta-glucuronidase | atorvastatin-ether-glucuronide -G1 + 2 H2O -> atorvastatin-acid + 2 D-glucuronate | cytosol | - | 1181744.3.2317_56.peg | -
atorvastatin-lactone-ether-glucuronide / G3 beta-glucuronidase | atorvastatin-lactone-ether-glucuronide / G3 + H2O -> atorvastatin-lactone + D-glucuronate | cytosol | - | 1181744.3.2317_56.peg | -
Bis-(P-Hydroxy-Phenyl)-Pyridyl-2-Methane Glucuronide beta-glucuronidase | Bis-(P-Hydroxy-Phenyl)-Pyridyl-2-Methane Glucuronide + H2O -> (Bis-(P-Hydroxyphenyl)-Pyridyl-2-Methane + D-glucuronate + H+ | cytosol | - | 1181744.3.2317_56.peg | -
BILR M10 beta-glucuronidase | BILR M10 + H2O -> BILR 355 + D-glucuronate + H+ | cytosol | - | 1181744.3.2317_56.peg | -
BILR M12 beta-glucuronidase | BILR M12 + H2O -> BILR M7 + D-glucuronate + H+ | cytosol | - | 1181744.3.2317_56.peg | -
BILR M15 beta-glucuronidase | BILR M15 + H2O -> BILR M14 + D-glucuronate + H+ | cytosol | - | 1181744.3.2317_56.peg | -
BILR M16 beta-glucuronidase | BILR M16 + H2O -> BILR 355 + D-glucuronate + H+ | cytosol | - | 1181744.3.2317_56.peg | -
Bosentan Glucuronide beta-glucuronidase | Bosentan Glucuronide + H2O -> Bosentan + D-glucuronate + H+ | cytosol | - | 1181744.3.2317_56.peg | -
Benzoic Acid Glucuronide beta-glucuronidase | Benzoic Acid Glucuronide + H2O -> benzoate + D-glucuronate + H+ | cytosol | - | 1181744.3.2317_56.peg | -
Chloramphenicol Microbiota nitroreduction, periplasmatic | Chloramphenicol [periplasm] + H+ [cytosol] + NADPH [cytosol] <-> H2O [cytosol] + NADP+ [cytosol] + Nitrosochloramphenicol [periplasm] | several | - | - | -
S-carboxy ibuprofen beta-glucuronidase | S-carboxy ibuprofen glucuronide + H2O -> S-carboxy ibuprofen + D-glucuronate + H+ | cytosol | - | 1181744.3.2317_56.peg | -
Carbamazepine Glucuronide beta-glucuronidase | Carbamazepine Glucuronide + H2O -> Carbamazepine + D-glucuronate | cytosol | - | 1181744.3.2317_56.peg | -
Cytochrome Cbb3 oxidase (Ubiquinol), periplasmatic | 4 H+ [cytosol] + 0.5 O2 [cytosol] + Ubiquinol-8 [cytosol] -> H2O [cytosol] + 4 H+ [periplasm] + Ubiquinone-8 [cytosol] | several | - | - | -
CD6168 Glucuronide beta-glucuronidase | CD6168 Glucuronide + H2O -> CD6168 + D-glucuronate + 2 H+ | cytosol | - | 1181744.3.2317_56.peg | -
Chloramphenicol 3-Glucuronide beta-glucuronidase | Chloramphenicol 3-Glucuronide + H2O -> Chloramphenicol + D-glucuronate | cytosol | - | 1181744.3.2317_56.peg | -
Carboxycelecoxib Glucuronide beta-glucuronidase | Carboxycelecoxib Glucuronide + H2O -> Carboxycelecoxib + D-glucuronate + H+ | cytosol | - | 1181744.3.2317_56.peg | -
Celecoxib Glucuronide beta-glucuronidase | Celecoxib Glucuronide + H2O -> Celecoxib + D-glucuronate | cytosol | - | 1181744.3.2317_56.peg | -
Clopidogrel Acyl-Beta-D-Glucuronide beta-glucuronidase | Clopidogrel Acyl-Beta-D-Glucuronide + H2O -> Clopidogrel Carboxylic Acid + D-glucuronate | cytosol | - | 1181744.3.2317_56.peg | -
cerivastatin-M1-glucuronide beta-glucuronidase | cerivastatin-M1-glucuronide + H2O -> cerivastatin-M1 + D-glucuronate | cytosol | - | 1181744.3.2317_56.peg | -
cerivastatin-M23-glucuronide beta-glucuronidase | cerivastatin-M23-glucuronide + H2O -> cerivastatin-M23 + D-glucuronate | cytosol | - | 1181744.3.2317_56.peg | -
Clonazepam Microbiota nitroreduction, periplasmatic | Clonazepam [periplasm] + 3 H+ [cytosol] + 3 NADPH [cytosol] <-> 7-Aminoclonazepam [periplasm] + 2 H2O [cytosol] + 3 NADP+ [cytosol] | several | - | - | -
Deaminated Amiodarone Glucuronide (M14) beta-glucuronidase | Deaminated Amiodarone Glucuronide (M14) + H2O -> Deaminated Amiodarone (M5) + D-glucuronate | cytosol | - | 1181744.3.2317_56.peg | -
Diclofenac Acyl Glucuronide beta-glucuronidase | Diclofenac Acyl Glucuronide + H2O -> Diclofenac + D-glucuronate + H+ | cytosol | - | 1181744.3.2317_56.peg | -
Di-N-Desethylamiodarone Glucuronide Conjugate (DDEA_Glc) beta-glucuronidase | Di-N-Desethylamiodarone Glucuronide Conjugate (DDEA_Glc) + H2O -> Di-N-Desethylamiodarone (DDEA) + D-glucuronate | cytosol | - | 1181744.3.2317_56.peg | -
Desmethylastemozole Glucuronide beta-glucuronidase | Desmethylastemozole Glucuronide + H2O -> Desmethylastemizole + D-glucuronate | cytosol | - | 1181744.3.2317_56.peg | -
Digoxin 16-Glucuronide beta-glucuronidase | Digoxin 16-Glucuronide + H2O -> Digoxin + D-glucuronate + H+ | cytosol | - | 1181744.3.2317_56.peg | -
Deleobuvir Glucuronide beta-glucuronidase | Deleobuvir Glucuronide + H2O -> Deleobuvir + D-glucuronate + 2 H+ | cytosol | - | 1181744.3.2317_56.peg | -
Donepezil Metabolite M11 beta-glucuronidase | Donepezil Metabolite M11 + H2O -> 6-O-Desmethyldonepezil + D-glucuronate | cytosol | - | 1181744.3.2317_56.peg | -
Donepezil Metabolite M12 beta-glucuronidase | Donepezil Metabolite M12 + H2O -> 5-O-Desmethyl Donepezil + D-glucuronate | cytosol | - | 1181744.3.2317_56.peg | -
Donepezil Metabolite M13 beta-glucuronidase | Donepezil Metabolite M13 + H2O -> Donepezil Metabolite M9 + D-glucuronate | cytosol | - | 1181744.3.2317_56.peg | -
Donepezil Metabolite M14 beta-glucuronidase | Donepezil Metabolite M14 + H2O -> Donepezil Metabolite M9 + D-glucuronate | cytosol | - | 1181744.3.2317_56.peg | -
Etravarine Dihydroxylated Glucuronide beta-glucuronidase | Etravarine Dihydroxylated Glucuronide + H2O -> Etravarine Dihydroxylated (M4, M5, M6) + D-glucuronate + H+ | cytosol | - | 1181744.3.2317_56.peg | -
Dihydroxyvoriconazole Glucuronide beta-glucuronidase | Dihydroxyvoriconazole Glucuronide + H2O -> Dihydroxyvoriconazole + D-glucuronate + H+ | cytosol | - | 1181744.3.2317_56.peg | -
Dextrorphan O-Glucuronide beta-glucuronidase | Dextrorphan O-Glucuronide + H2O -> Dextrorphan + D-glucuronate + H+ | cytosol | - | 1181744.3.2317_56.peg | -
Efavirenz Glucuronide beta-glucuronidase | Efavirenz Glucuronide + H2O -> Efavirenz + D-glucuronate + H+ | cytosol | - | 1181744.3.2317_56.peg | -
Eltrombopag Glucuronide (M2) beta-glucuronidase | Eltrombopag Glucuronide (M2) + H2O -> Eltrombopag + D-glucuronate + H+ | cytosol | - | 1181744.3.2317_56.peg | -
Eltrombopag M4 (Glucuronide Conjugate) beta-glucuronidase | Eltrombopag M4 (Glucuronide Conjugate) + H2O -> D-glucuronate + H+ + Sb_Y (Intermediate Of M4) | cytosol | - | 1181744.3.2317_56.peg | -
Estradiol-17-glucuronide beta-glucuronidase | 17beta-estradiol 3-glucosiduronic acid + H2O -> Estradiol c + D-glucuronate + H+ | cytosol | - | 1181744.3.2317_56.peg | -
Estriol-16-glucuronide beta-glucuronidase | 16-Glucuronide-estriol + H2O -> Estriol c + D-glucuronate + H+ | cytosol | - | 1181744.3.2317_56.peg | -
Estrone-3-glucuronide beta-glucuronidase | estrone 3-glucosiduronic acid + H2O -> Estrone cytosol + D-glucuronate + H+ | cytosol | - | 1181744.3.2317_56.peg | -
Ezetimibe Glucuronide beta-glucuronidase | Ezetimibe Glucuronide + H2O -> Ezetimibe + D-glucuronate | cytosol | - | 1181744.3.2317_56.peg | -
Cytosine Deaminase (5-Fluorocytosine) | 5-Fluorocytosine + H2O + H+ -> 5-Fluorouracil + Ammonium | cytosol | - | 1181744.3.850.peg | -
Cytosine Deaminase (5-Fluorocytosine), periplasmatic | 5-Fluorocytosine + H2O + H+ -> 5-Fluorouracil + Ammonium | periplasm | - | - | -
fluvstatin-glucuronide beta-glucuronidase | fluvstatin-glucuronide + H2O -> fluvastatin + D-glucuronate | cytosol | - | 1181744.3.2317_56.peg | -
des-isopropyl-dihydro-fluvastatin-tetranor-glucuronide beta-glucuronidase | des-isopropyl-dihydro-fluvastatin-tetranor-glucuronide + H2O -> des-isopropyl-dihydro-fluvastatin-tetranor + D-glucuronate | cytosol | - | 1181744.3.2317_56.peg | -
Galantamine Glucuronide beta-glucuronidase | Galantamine Glucuronide + H2O -> D-glucuronate + Galantamine | cytosol | - | 1181744.3.2317_56.peg | -
Gemfibrozil 1-O-Beta-Glucuronide beta-glucuronidase | Gemfibrozil 1-O-Beta-Glucuronide + H2O -> D-glucuronate + Gemfibrozil + H+ | cytosol | - | 1181744.3.2317_56.peg | -
M3 Glucuronide beta-glucuronidase | M3 Glucuronide + H2O -> D-glucuronate + Gemfibrozil M3 (Benzoic Acid Metabolite) + H+ | cytosol | - | 1181744.3.2317_56.peg | -
M2 Glucuronide beta-glucuronidase | M2 Glucuronide + H2O -> D-glucuronate + Gemfibrozil M2 (Benzyl Alcohol Metabolite) + H+ | cytosol | - | 1181744.3.2317_56.peg | -
M1 Glucuronide beta-glucuronidase | M1 Glucuronide + H2O -> D-glucuronate + Gemfibrozil M1 (4-Ring Hydroxylated Metabolite) + H+ | cytosol | - | 1181744.3.2317_56.peg | -
glucuronide-thiomethyl-acetaminophen conjugate beta-glucuronidase | glucuronide-thiomethyl-acetaminophen conjugate + H2O -> D-glucuronate + thiomethyl-conjugate-acetaminophen | cytosol | - | 1181744.3.2317_56.peg | -
H+/K+ Gastric/Non-Gastric P-ATPase And ABC ATPase, periplasmatic | ATP [cytosol] + H2O [cytosol] + potassium [periplasm] -> ADP [cytosol] + H+ [periplasm] + potassium [cytosol] + phosphate [cytosol] | several | 3.6.3.10, 3.6.3.12 | - | -
Hesperetin 3 7-Diglucuronide beta-glucuronidase | H2O + Hesperetin 3,7-Diglucuronide -> D-glucuronate + Hesperetin 7-O-Glucuronide (Aglycone Of Hesperidin) | cytosol | - | 1181744.3.2317_56.peg | -
Hesperetin 7-O-Glucuronide (Aglycone Of Hesperidin) beta-glucuronidase | H2O + Hesperetin 7-O-Glucuronide (Aglycone Of Hesperidin) -> D-glucuronate + Hesperetin | cytosol | - | 1181744.3.2317_56.peg | -
Hesperetin 3 7-Diglucuronide beta-glucuronidase | H2O + Hesperetin 3,7-Diglucuronide -> D-glucuronate + Hesperetin 3-O-Glucuronide (Aglycone Of Hesperidin) | cytosol | - | 1181744.3.2317_56.peg | -
Hesperetin 3-O-Glucuronide (Aglycone Of Hesperidin) beta-glucuronidase | H2O + Hesperetin 3-O-Glucuronide (Aglycone Of Hesperidin) -> D-glucuronate + Hesperetin | cytosol | - | 1181744.3.2317_56.peg | -
Hesperetin 3-O-Glucuronide 7-Sulfate beta-glucuronidase | H2O + Hesperetin 3-O-Glucuronide 7-Sulfate -> D-glucuronate + H+ + Hesperetin 7-O-Sulfate | cytosol | - | 1181744.3.2317_56.peg | -
Hesperetin 7-O-Glucuronide 3-Sulfate beta-glucuronidase | H2O + Hesperetin 7-O-Glucuronide 3-Sulfate -> D-glucuronate + H+ + Hesperetin 3-O-Sulfate | cytosol | - | 1181744.3.2317_56.peg | -
ibuprofen acyl glucuronide beta-glucuronidase | H2O + ibuprofen acyl glucuronide -> D-glucuronate + H+ + ibuprofen-S | cytosol | - | 1181744.3.2317_56.peg | -
Indomethacin Glucuronide beta-glucuronidase | H2O + Indomethacin Glucuronide -> D-glucuronate + H+ + Indomethacin | cytosol | - | 1181744.3.2317_56.peg | -
Indanyl Glucuronide M1 beta-glucuronidase | H2O + Indanyl Glucuronide M1 -> D-glucuronate + H+ + Indinavir | cytosol | - | 1181744.3.2317_56.peg | -
5-aminosalicylic acid acetylation | Acetyl-CoA + Isoniazid <-> N-Acetylisoniazid + CoA | cytosol | - | 1181744.3.2191_48.peg | -
Isosorbide 5-Mononitrate 2-Beta-D-Glucuronide beta-glucuronidase | H2O + Isosorbide 5-Mononitrate 2-Beta-D-Glucuronide -> D-glucuronate + Isosorbide 5-Mononitrate | cytosol | - | 1181744.3.2317_56.peg | -
Ketoprofen Glucuronide beta-glucuronidase | H2O + Ketoprofen Glucuronide -> D-glucuronate + H+ + Ketoprofen (2-(3-Benzoylphenyl)Propionic Acid) | cytosol | - | 1181744.3.2317_56.peg | -
Losartan-N1-glucuronide beta-glucuronidase | H2O + Losartan-N1-glucuronide -> D-glucuronate + H+ + Losartan | cytosol | - | 1181744.3.2317_56.peg | -
Losartan-M4 (glucuronide derivative) beta-glucuronidase | H2O + Losartan-M4 (glucuronide derivative) -> D-glucuronate + H+ + Losartan-E3174/ losartan-M6 | cytosol | - | 1181744.3.2317_56.peg | -
Losartan-N2-glucuronide / Losartan-M7 beta-glucuronidase | H2O + Losartan-N2-glucuronide / Losartan-M7 -> D-glucuronate + H+ + Losartan | cytosol | - | 1181744.3.2317_56.peg | -
Midazolam-glucuronide beta-glucuronidase | H2O + Midazolam-Glucuronide -> D-glucuronate + H+ + Midazolam | cytosol | - | 1181744.3.2317_56.peg | -
Midazolam Glucuronide beta-glucuronidase | H2O + Midazolam Glucuronide -> D-glucuronate + Midazolam | cytosol | - | 1181744.3.2317_56.peg | -
Misonidazole Glucuronide beta-glucuronidase | H2O + Misonidazole Glucuronide -> D-glucuronate + Misonidazole | cytosol | - | 1181744.3.2317_56.peg | -
Morphine 3-Glucuronide beta-glucuronidase | H2O + Morphine 3-Glucuronide -> D-glucuronate + H+ + Morphine | cytosol | - | 1181744.3.2317_56.peg | -
Morphine 6-Glucuronide beta-glucuronidase | H2O + Morphine 6-Glucuronide -> D-glucuronate + H+ + Morphine | cytosol | - | 1181744.3.2317_56.peg | -
Metronidazole Beta-D-Glucuronide beta-glucuronidase | H2O + Metronidazole Beta-D-Glucuronide -> D-glucuronate + Metronidazole | cytosol | - | 1181744.3.2317_56.peg | -
Nisoldipine (M5) Glucuronide beta-glucuronidase | H2O + Nisoldipine (M5) Glucuronide -> D-glucuronate + H+ + Nisoldipine (M5) | cytosol | - | 1181744.3.2317_56.peg | -
Norverapamil Glucuronide beta-glucuronidase | H2O + H+ + Norverapamil Glucuronide -> D-glucuronate + Norverapamil | cytosol | - | 1181744.3.2317_56.peg | -
beta-glucuronidase reaction product export Norverapamil, periplasmatic | Norverapamil [cytosol] -> Norverapamil [periplasm] | several | - | - | -
Nitrazepam Microbiota nitroreduction, periplasmatic | 3 H+ [periplasm] + 3 NADPH [cytosol] + Nitrazepam, Benzalin, Neozepam [periplasm] <-> 7-Amino Nitrozepam [periplasm] + 2 H2O [periplasm] + 3 NADP+ [cytosol] | several | - | - | -
N-Hydroxylated Phenacetin Glucuronide beta-glucuronidase | N-Hydroxylated Phenacetin Glucuronide + H2O -> N-Hydroxylated Phenacetin + D-glucuronate | cytosol | - | 1181744.3.2317_56.peg | -
O-Desmethylepigalantamine Glucuronide beta-glucuronidase | H2O + O-Desmethylepigalantamine Glucuronide -> D-glucuronate + O-Desmethylepigalantamine | cytosol | - | 1181744.3.2317_56.peg | -
O-Desmethylgalantamine Glucuronide beta-glucuronidase | H2O + O-Desmethylgalantamine Glucuronide -> D-glucuronate + O-Desmethylgalantamine | cytosol | - | 1181744.3.2317_56.peg | -
Etravarine Monohydroxylated Glucuronide (M7) beta-glucuronidase | H2O + Etravarine Monohydroxylated Glucuronide (M7) -> D-glucuronate + H+ + Etravarine Monohydroxylated (M1, M2, M3) | cytosol | - | 1181744.3.2317_56.peg | -
Phenobarbital O-Glucuronide beta-glucuronidase | H2O + Phenobarbital O-Glucuronide -> D-glucuronate + P-Hydroxyphenobarbital | cytosol | - | 1181744.3.2317_56.peg | -
3-(3-Hydroxyphenyl)Propionate Glucuronide beta-glucuronidase | H2O + 3-(3-Hydroxyphenyl)Propionate Glucuronide -> D-glucuronate + p-hydroxyphenylpropionic acid | cytosol | - | 1181744.3.2317_56.peg | -
Phenacetin Glucuronide beta-glucuronidase | H2O + Phenacetin Glucuronide -> N-Hydroxylated Phenacetin + D-glucuronate | cytosol | - | 1181744.3.2317_56.peg | -
Probenecid Acyl Beta-D-Glucuronide beta-glucuronidase | H2O + Probenecid Acyl Beta-D-Glucuronide -> D-glucuronate + H+ + Probenecid | cytosol | - | 1181744.3.2317_56.peg | -
Prontosil Glucuronide beta-glucuronidase | H2O + Prontosil Glucuronide -> D-glucuronate + Prontosil | cytosol | - | 1181744.3.2317_56.peg | -
Propranolol Glucuronide beta-glucuronidase | H2O + Propranolol Glucuronide -> D-glucuronate + Propranolol | cytosol | - | 1181744.3.2317_56.peg | -
Paroxetine Mii Glucuronide beta-glucuronidase | H2O + Paroxetine Mii Glucuronide -> D-glucuronate + H+ + Paroxetine Mii | cytosol | - | 1181744.3.2317_56.peg | -
Paroxetine Mi Glucuronide beta-glucuronidase | H2O + Paroxetine Mi Glucuronide -> D-glucuronate + H+ + Paroxetine Mi | cytosol | - | 1181744.3.2317_56.peg | -
pitavastatin-glucuronide beta-glucuronidase | 2 H2O + pitavastatin-glucuronide -> 2 D-glucuronate + 2 H+ + pitavastatin | cytosol | - | 1181744.3.2317_56.peg | -
pravastatin glucuronide beta-glucuronidase | H2O + pravastatin glucuronide -> D-glucuronate + pravastatin | cytosol | - | 1181744.3.2317_56.peg | -
Lactam N-Glucuronide Of R406 beta-glucuronidase | H2O + Lactam N-Glucuronide Of R406 -> D-glucuronate + H+ + R406 | cytosol | - | 1181744.3.2317_56.peg | -
Glucuronide R529 beta-glucuronidase | H2O + Glucuronide R529 -> D-glucuronate + H+ + R529 | cytosol | - | 1181744.3.2317_56.peg | -
Regorafenib-glucuronide beta-glucuronidase | H2O + regorafenib-N-ß-glucuronide -> D-glucuronate + H+ + Regorafenib | cytosol | - | 1181744.3.2317_56.peg | -
Repaglinide Acyl-Beta-D-Glucuronide beta-glucuronidase | H2O + Repaglinide Acyl-Beta-D-Glucuronide -> D-glucuronate + H+ + Repaglinide | cytosol | - | 1181744.3.2317_56.peg | -
SKF 104557 Carbamyl Glucuronide beta-glucuronidase | H2O + SKF 104557 Carbamyl Glucuronide -> CO2 + D-glucuronate + H+ + SKF 104557 (N-Despropyl Ropinirole) | cytosol | - | 1181744.3.2317_56.peg | -
SKF 96990 Glucuronide beta-glucuronidase | H2O + SKF 96990 Glucuronide -> D-glucuronate + SKF 96990 | cytosol | - | 1181744.3.2317_56.peg | -
SKF 89124 Glucuronide beta-glucuronidase | H2O + SKF 89124 Glucuronide -> D-glucuronate + Hydroxy Ropinirole | cytosol | - | 1181744.3.2317_56.peg | -
rosuvastatin-glucuronide beta-glucuronidase | 2 H2O + rosuvastatin-glucuronide -> 2 D-glucuronate + 2 H+ + rosuvastatin | cytosol | - | 1181744.3.2317_56.peg | -
R-6-Hydroxywarfarin Glucuronate beta-glucuronidase | R-6-Hydroxywarfarin Glucuronate + H2O -> R-6-Hydroxywarfarin + D-glucuronate + 2 H+ | cytosol | - | 1181744.3.2317_56.peg | -
R-7-Hydroxy Warfarin Glucuronate beta-glucuronidase | R-7-Hydroxy Warfarin Glucuronate + H2O -> R-7-Hydroxywarfarin + D-glucuronate + 2 H+ | cytosol | - | 1181744.3.2317_56.peg | -
R-8-Hydroxywarfarin Glucuronate beta-glucuronidase | R-8-Hydroxywarfarin Glucuronate + H2O -> R-8-Hydroxywarfarin + D-glucuronate + 2 H+ | cytosol | - | 1181744.3.2317_56.peg | -
SCH 488128 beta-glucuronidase | H2O + SCH 488128 -> Ezetimibe + D-glucuronate | cytosol | - | 1181744.3.2317_56.peg | -
SCH 57871 Glucuronide beta-glucuronidase | H2O + SCH 57871 Glucuronide -> D-glucuronate + SCH 57871 | cytosol | - | 1181744.3.2317_56.peg | -
Selenate reductase (2-demethylmenaquinone), periplasmatic | 2-Demethylmenaquinol 8 [cytosol] + selenate [periplasm] -> 2-Demethylmenaquinone 8 [cytosol] + H2O [periplasm] + selenite [periplasm] | several | - | - | -
Selenate reductase (Menaquinol), periplasmatic | Menaquinol 8 [cytosol] + selenate [periplasm] -> H2O [periplasm] + Menaquinone 8 [cytosol] + selenite [periplasm] | several | - | - | -
Nw 1689 Acyl Glucuronide beta-glucuronidase | H2O + Nw 1689 Acyl Glucuronide -> D-glucuronate + H+ + Nw 1689 (N-Dealkylated Safinamide) | cytosol | - | 1181744.3.2317_56.peg | -
Sulfathiazole Glucuronide beta-glucuronidase | H2O + Sulfathiazole Glucuronide -> D-glucuronate + Sulfathiazole | cytosol | - | 1181744.3.2317_56.peg | -
simvastatin-acyl-glucuronide beta-glucuronidase | H2O + simvastatin-acyl-glucuronide -> D-glucuronate + H+ + simvastatin dihydroxy acid form | cytosol | - | 1181744.3.2317_56.peg | -
2-Sulfamoylacetylphenol Glucuronide beta-glucuronidase | H2O + 2-Sulfamoylacetylphenol Glucuronide -> D-glucuronate + H+ + 2-Sulfamoylacetylphenol | cytosol | - | 1181744.3.2317_56.peg | -
SN38 glucuronide beta-glucuronidase | H2O + SN38 glucuronide -> D-glucuronate + H+ + SN-38 | cytosol | - | 1181744.3.2317_56.peg | -
Sulfinpyrazone Glucuronide beta-glucuronidase | H2O + Sulfinpyrazone Glucuronide -> D-glucuronate + Sulfinpyrazone | cytosol | - | 1181744.3.2317_56.peg | -
Sulfinpyrazone Sulfone Glucuronide beta-glucuronidase | H2O + Sulfinpyrazone Sulfone Glucuronide -> D-glucuronate + Sulfinpyrazone Sulfone | cytosol | - | 1181744.3.2317_56.peg | -
Sitagliptin M3 (Ether Glucuronide Conjugate Of A Hydroxylated Derivative) beta-glucuronidase | H2O + Sitagliptin M3 (Ether Glucuronide Conjugate Of A Hydroxylated Derivative) -> D-glucuronate + Sitagliptin | cytosol | - | 1181744.3.2317_56.peg | -
Sitagliptin M4 (N-Carbomyl Glucuronide Conjugate) beta-glucuronidase | H2O + H+ + Sitagliptin M4 (N-Carbomyl Glucuronide Conjugate) -> CO2 + D-glucuronate + Sitagliptin | cytosol | - | 1181744.3.2317_56.peg | -
S-4-Hydroxywarfarin Glucuronate beta-glucuronidase | S-4-Hydroxywarfarin Glucuronate + H2O -> S-4-Hydroxywarfarin + D-glucuronate + 2 H+ | cytosol | - | 1181744.3.2317_56.peg | -
S-6-Hydroxywarfarin Glucuronate beta-glucuronidase | S-6-Hydroxywarfarin Glucuronate + H2O -> S-6-Hydroxywarfarin + D-glucuronate + 2 H+ | cytosol | - | 1181744.3.2317_56.peg | -
N-(2-Methyl-3-Chlorophenyl)-Anthranilic Acid beta-glucuronidase | H2O + N-(2-Methyl-3-Chlorophenyl)-Anthranilic Acid -> D-glucuronate + H+ + Tolfenamic Acid | cytosol | - | 1181744.3.2317_56.peg | -
Troglitazone Glucuronide beta-glucuronidase | H2O + Troglitazone Glucuronide -> D-glucuronate + Troglitazone | cytosol | - | 1181744.3.2317_56.peg | -
NAD(P) transhydrogenase, periplasmatic | 2 H+ [periplasm] + NADH [cytosol] + NADP+ [cytosol] -> 2 H+ [cytosol] + NAD+ [cytosol] + NADPH [cytosol] | several | 1.6.1.1 | - | -
N-(2-Hydroxymethyl-3-Chlorophenyl)-Anthranilic Acid beta-glucuronidase | H2O + N-(2-Hydroxymethyl-3-Chlorophenyl)-Anthranilic Acid -> D-glucuronate + H+ + Tolfenamic Acid 2 | cytosol | - | 1181744.3.2317_56.peg | -
N-(2-Hydroxymethyl-3-Chloro-4-Hydroxyphenyl)-Anthranilic Acid beta-glucuronidase | H2O + N-(2-Hydroxymethyl-3-Chloro-4-Hydroxyphenyl)-Anthranilic Acid -> D-glucuronate + H+ + Tolfenamic Acid 2A | cytosol | - | 1181744.3.2317_56.peg | -
N-(2-Formyl-3-Chlorophenyl) Anthranilic Acid beta-glucuronidase | H2O + N-(2-Formyl-3-Chlorophenyl) Anthranilic Acid -> D-glucuronate + H+ + Tolfenamic Acid 3 | cytosol | - | 1181744.3.2317_56.peg | -
Tolfenamic Acid M4A beta-glucuronidase | H2O + Tolfenamic Acid M4A -> D-glucuronate + H+ + Tolfenamic Acid 1A | cytosol | - | 1181744.3.2317_56.peg | -
N-(2-Methyl-3- Chloro-4-Hydroxyphenyl)-Anthranilic Acid beta-glucuronidase | H2O + N-(2-Methyl-3- Chloro-4-Hydroxyphenyl)-Anthranilic Acid -> D-glucuronate + H+ + Tolfenamic Acid 1A | cytosol | - | 1181744.3.2317_56.peg | -
Tolfenamic Acid M5A beta-glucuronidase | H2O + Tolfenamic Acid M5A -> D-glucuronate + Tolfenamic Acid 1B | cytosol | - | 1181744.3.2317_56.peg | -
Tolfenamic Acid M5B beta-glucuronidase | H2O + Tolfenamic Acid M5B -> D-glucuronate + N-(2-Methyl-3-Chloro-5-Hydroxyphenyl)-Anthranilic Acid | cytosol | - | 1181744.3.2317_56.peg | -
N-(2-Methyl-3-Chloro-5-Hydroxyphenyl)-Anthranilic Acid beta-glucuronidase | H2O + N-(2-Methyl-3-Chloro-5-Hydroxyphenyl)-Anthranilic Acid -> D-glucuronate + H+ + Tolfenamic Acid 1B | cytosol | - | 1181744.3.2317_56.peg | -
N-(2-Carboxy-3-Chlorophenyl)-Anthranilic Acid beta-glucuronidase | H2O + N-(2-Carboxy-3-Chlorophenyl)-Anthranilic Acid -> D-glucuronate + H+ + Tolfenamic Acid 4 | cytosol | - | 1181744.3.2317_56.peg | -
N-(2-Methyl-3-Chloro-4-Metoxyphenyl)-Anthranilic Acid beta-glucuronidase | H2O + N-(2-Methyl-3-Chloro-4-Metoxyphenyl)-Anthranilic Acid -> D-glucuronate + H+ + Tolfenamic Acid 1X | cytosol | - | 1181744.3.2317_56.peg | -
Telmisartan Glucuronide beta-glucuronidase | H2O + Telmisartan Glucuronide -> D-glucuronate + H+ + Telmisartan | cytosol | - | 1181744.3.2317_56.peg | -
Tolcapone N-Acetyl Amino Glucuronide beta-glucuronidase | H2O + Tolcapone N-Acetyl Amino Glucuronide -> D-glucuronate + Tolcapone N-Acetyl Amino Metabolite | cytosol | - | 1181744.3.2317_56.peg | -
Tolcapone Amine Glucuronide beta-glucuronidase | H2O + Tolcapone Amine Glucuronide -> D-glucuronate + Tolcapone Amine Derivative | cytosol | - | 1181744.3.2317_56.peg | -
Tolcapone 3-Beta-D-Glucuronide beta-glucuronidase | H2O + Tolcapone 3-Beta-D-Glucuronide -> D-glucuronate + Tolcapone | cytosol | - | 1181744.3.2317_56.peg | -
Tempol 1-O-Glucuronide And 4-O-Glucoside beta-glucuronidase | H2O + Tempol 1-O-Glucuronide And 4-O-Glucoside -> D-glucuronate + H+ + Tempol 4-O-Glucoside | cytosol | - | 1181744.3.2317_56.peg | -
Tempol 4-O-Glucuronide beta-glucuronidase | H2O + Tempol 4-O-Glucuronide -> D-glucuronate + H+ + Tempol Hydroxylamine | cytosol | - | 1181744.3.2317_56.peg | -
thiomethyl-sulphoxide-acetaminophen-glucuronide beta-glucuronidase | H2O + thiomethyl-sulphoxide-acetaminophen-glucuronide -> D-glucuronate + thiomethyl-sulphoxide-conjugate-acetaminophen | cytosol | - | 1181744.3.2317_56.peg | -
Eltrombopag M3 (Glucuronide Conjugate) beta-glucuronidase | 2 S-Adenosyl-L-homocysteine + Eltrombopag M3 (Glucuronide Conjugate) + 4 H+ + 2 NADH -> 2 S-Adenosyl-L-methionine + D-glucuronate + 2 NAD+ + Sb-611855 (Intermediate Of M3) | cytosol | - | 1181744.3.2317_56.peg | -
glucuronide-conjugate of 3-methoxy-acetaminophen beta-glucuronidase | S-Adenosyl-L-methionine + glucuronide-conjugate of 3-methoxy-acetaminophen + H2O -> 3-methoxy-acetaminophen + S-Adenosyl-L-homocysteine + D-glucuronate + H+ | cytosol | - | 1181744.3.2317_56.peg | -